One subsystem of bin_41 (msysbio/microbetag), a genome-scale metabolic model of an organism or community that the file does not name: 3 reactions and 3 genes.
The model file names no subsystems; reactions are grouped by the subsystem or pathway that their identifiers have in BiGG, VMH, KEGG or MetaCyc, so a group may be only a fragment of its pathway.

reaction | equation | compartment | EC | gene rule | PMID
Thiamin hydrolase | Thiamin + H2O => Toxopyrimidine + 4-Methyl-5--2-hydroxyethyl-thiazole + H+ | cytosol | 3.5.99.2 | bin_41.peg.3835 | -
ATP:thiamine diphosphotransferase | ATP + Thiamin => AMP + TPP + H+ | cytosol | 2.7.6.2 | bin_41.peg.3876 | -
1-Deoxy-D-xylulose-5-phosphate pyruvate-lyase (carboxylating) | Pyruvate + H+ + Glyceraldehyde3-phosphate => CO2 + 1-deoxy-D-xylulose5-phosphate | cytosol | 2.2.1.7 | bin_41.peg.5665 | -

Subsystem: Thiamine metabolism